One subsystem of EMBL GEMs Nitrospira cf moscoviensis SBR1015, a genome-scale metabolic model of Nitrospira cf moscoviensis SBR1015: 13 reactions and 17 genes.
The model file names no subsystems; reactions are grouped by the subsystem or pathway that their identifiers have in BiGG, VMH, KEGG or MetaCyc, so a group may be only a fragment of its pathway.

1. Alanyl aminopeptidase (cys-gly), EC 3.4.13.18
   Cys-Gly + H2O -> L-Cysteine + Glycine  (cytosol)
   Genes: WP_087473505.1 or WP_087473973.1 or WP_087475631.1

2. Cysteine synthase  Thiosulfate, EC 2.5.1.47, 2.5.1.49, 4.2.99.8
   O-Acetyl-L-serine + Reduced thioredoxin + Thiosulfate <-> Acetate + L-Cysteine + H+ + Sulfite + Oxidized thioredoxin  (cytosol)
   Genes: WP_087474543.1

3. Cysteine desulfurase
   L-Cysteine -> L-Alanine + Sulfur  (cytosol)
   Genes: WP_087473973.1

4. Cysteine transaminase, EC 2.6.1.3
   2-Oxoglutarate + L-Cysteine <-> L-Glutamate + Mercaptopyruvate  (cytosol)
   Genes: WP_087474312.1

5. Sulfate adenyltransferase, EC 2.7.7.4
   ATP + GTP + H2O + Sulfate -> Adenosine 5'-phosphosulfate + GDP + Phosphate + Diphosphate  (cytosol)
   Genes: WP_087476547.1 or (WP_087473261.1 and WP_087474689.1) or (WP_087474123.1 and WP_087474689.1)

6. Adenylyl-sulfate kinase, EC 2.7.1.25
   Adenosine 5'-phosphosulfate + ATP -> ADP + H+ + 3'-Phosphoadenylyl sulfate  (cytosol)
   Genes: WP_087474009.1 or WP_087475453.1

7. Phosphoadenylyl-sulfate reductase (thioredoxin), EC 1.8.4.8
   3'-Phosphoadenylyl sulfate + Reduced thioredoxin -> 2 H+ + Adenosine 3',5'-bisphosphate + Sulfite + Oxidized thioredoxin  (cytosol)
   Genes: WP_087473374.1 or WP_087474492.1

8. 3',5'-bisphosphate nucleotidase, EC 3.1.3.7
   H2O + Adenosine 3',5'-bisphosphate -> AMP + Phosphate  (cytosol)
   Genes: WP_087474249.1

9. Phosphoadenylyl-sulfate reductase (glutaredoxin), EC 1.8.4.8
   Glutaredoxin (reduced) + 3'-Phosphoadenylyl sulfate -> Glutaredoxin (oxidized) + 2 H+ + Adenosine 3',5'-bisphosphate + Sulfite  (cytosol)
   Genes: WP_087476100.1

10. Serine O-acetyltransferase, EC 2.3.1.30
   Acetyl-CoA + L-Serine <-> O-Acetyl-L-serine + CoA  (cytosol)
   Genes: WP_087473702.1

11. Cysteine synthase, EC 2.5.1.65
   O-Acetyl-L-serine + Hydrogen sulfide -> Acetate + L-Cysteine + H+  (cytosol)
   Genes: WP_087474543.1

12. Cysteine synthase, EC 2.5.1.47, 2.5.1.65
   O-Acetyl-L-serine + Hydrogen sulfide -> Acetate + L-Cysteine  (cytosol)
   Genes: WP_087474543.1

13. O-acetyl-L-serine sulfhydrylase, EC 2.5.1.47
   O-Acetyl-L-serine + Thiosulfate -> Acetate + S-Sulfo-L-cysteine  (cytosol)
   Genes: WP_087474543.1 or WP_087475928.1

Subsystem: Cysteine Metabolism